AGORA2 Bacillus amyloliquefaciens FZB42: Vitamin B6 metabolism
Organism: Bacillus amyloliquefaciens FZB42
6 reactions and 8 genes.

reaction | equation | compartment | EC | gene rule | PMID
Erythrose 4-phosphate dehydrogenase | D-Erythrose 4-phosphate + H2O + NAD+ <-> 4-Phospho-D-erythronate + 2 H+ + NADH | cytosol | 1.2.1.72 | 326423.5.3172.peg | -
Erythronate 4-phosphate (4per) dehydrogenase | 4-Phospho-D-erythronate + NAD+ <-> H+ + NADH + 2-Oxo-3-hydroxy-4-phosphobutanoate | cytosol | 1.1.1.290 | 326423.5.1888_4.peg or 326423.5.2139_4.peg | -
O-Phospho-4-hydroxy-L-threonine:2-oxoglutarate aminotransferase | L-glutamate + 2-Oxo-3-hydroxy-4-phosphobutanoate <-> 2-Oxoglutarate + O-Phospho-4-hydroxy-L-threonine | cytosol | 2.6.1.52 | 326423.5.998.peg | -
4-Hydroxy-L-threonine synthase | H2O + O-Phospho-4-hydroxy-L-threonine -> 4-Hydroxy-L-threonine + phosphate | cytosol | 4.2.3.1 | essB [RBAM_RS14660] | -
Pyridoxine biosynthesis glutamine amidotransferase | Glyceraldehyde 3-phosphate + L-glutamine + D-ribulose 5-phosphate(2-) -> L-glutamate + 3 H2O + H+ + phosphate + Pyridoxal 5-phosphate | cytosol | 2.4.2.- | serS [RBAM_RS00080] or pdxT [RBAM_RS00075] | -
Pyridoxal Kinase | ATP + Pyridoxal -> ADP + H+ + Pyridoxal 5-phosphate | cytosol | 2.7.1.35 | 326423.5.3577_12.peg | -